Peptidoglycan biosynthesis in Serratia marcescens
Subsystem of Serratia_marcescens_subsp__marcescens_ATCC_13880_SEED_model (auz107/DS_Lab), a genome-scale metabolic model of Serratia marcescens. It holds 6 reactions and 4 genes.
The model file names no subsystems; reactions are grouped by the subsystem or pathway that their identifiers have in BiGG, VMH, KEGG or MetaCyc, so a group may be only a fragment of its pathway.

- Bactoprenyl diphosphate + H2O → H+ + Phosphate + Undecaprenylphosphate in the cytosol_0. Undecaprenyl-diphosphate phosphohydrolase (EC 3.6.1.27), encoded by kb|g.242798.CDS.1801.
- UDP-N-acetylmuramoyl-L-alanyl-D-glutamyl-6-carboxy-L-lysyl-D-alanyl- D-alanine + Undecaprenylphosphate ⇌ Undecaprenyl-diphospho-N-acetylmuramoyl-L-alanyl-D-glutamyl-meso-2-6-diaminopimeloyl-D-alanyl-D-alanine + UMP in the cytosol_0. UDPMurAc(oyl-L-Ala-D-gamma-Glu-L-Lys-D-Ala-D-Ala):undecaprenyl- (EC 2.7.8.13), encoded by kb|g.242798.CDS.225.
- UDPMurAc(oyl-L-Ala-D-gamma-Glu-L-Lys-D-Ala-D-Ala) + Undecaprenylphosphate ⇌ UMP + MurAc(oyl-L-Ala-D-gamma-Glu-L-Lys-D-Ala-D-Ala)-diphospho- undecaprenol in the cytosol_0. UDPMurAc(oyl-L-Ala-D-gamma-Glu-L-Lys-D-Ala-D-Ala):undecaprenyl- (EC 2.7.8.13), encoded by kb|g.242798.CDS.225.
- MurAc(oyl-L-Ala-D-gamma-Glu-L-Lys-D-Ala-D-Ala)-diphospho- undecaprenol + UDP-N-acetylglucosamine ⇌ UDP + Undecaprenyl-diphospho-N-acetylmuramoyl-(N-acetylglucosamine)-L-alanyl-gamma-D-glutamyl-L-lysyl-D-alanyl-D-alanine in the cytosol_0. UDP-N-acetylglucosamine-N-acetylmuramyl-(pentapeptide)pyrophosphoryl-undecaprenol N-acetylglucosamine transferase (EC 2.4.1.227), encoded by kb|g.242798.CDS.611.
- ATP + NH3 + Undecaprenyl-diphospho-N-acetylmuramoyl-(N-acetylglucosamine)-L-alanyl-gamma-D-glutamyl-L-lysyl-D-alanyl-D-alanine → H+ + Phosphate + Undecaprenyl-diphospho-N-acetylmuramoyl-(N-acetylglucosamine)-L-alanyl-D-isoglutaminyl-L-lysyl-D-alanyl-D-alanine + ADP in the cytosol_0. Undecaprenyl-diphospho-N-acetylmuramoyl-(N-acetylglucosamine)- (EC 6.3.1.2), encoded by kb|g.242798.CDS.1565.
- Undecaprenyl-diphospho-N-acetylmuramoyl-L-alanyl-D-glutamyl-meso-2-6-diaminopimeloyl-D-alanyl-D-alanine + UDP-N-acetylglucosamine ⇌ UDP + Undecaprenyl-diphospho-N-acetylmuramoyl--N-acetylglucosamine-L-ala-D-glu-meso-2-6-diaminopimeloyl-D-ala-D-ala in the cytosol_0. UDP-N-acetylglucosamine-N-acetylmuramyl-(pentapeptide)pyrophosphoryl-undecaprenol N-acetylglucosamine transferase (EC 2.4.1.227), encoded by kb|g.242798.CDS.611.

Genes: kb|g.242798.CDS.1565, kb|g.242798.CDS.1801, kb|g.242798.CDS.611, kb|g.242798.CDS.225